# Metabolic pathways - Planococcus liqunii (part 3 of 7)
KEGG pathway pliq01100
Organism: Planococcus liqunii (Prokaryotes > Bacteria > Bacilli > Planococcus)
The steps and any description are KEGG's general ones. This genome's genes are matched to them by orthology.
Only part of this genome's gene assignments is listed here.

UDP-MurNAc biosynthesis, Fru-6P => UDP-MurNAc (module M00995, complete in this genome):
4) N-Acetyl-alpha-D-glucosamine 1-phosphate <=> UDP-N-acetyl-alpha-D-glucosamine. UTP + N-Acetyl-alpha-D-glucosamine 1-phosphate <=> Diphosphate + UDP-N-acetyl-alpha-D-glucosamine (R00416, EC 2.7.7.23). Catalysed by bifunctional UDP-N-acetylglucosamine pyrophosphorylase / glucosamine-1-phosphate N-acetyltransferase: glmU.
5) UDP-N-acetyl-alpha-D-glucosamine <=> UDP-N-acetyl-3-(1-carboxyvinyl)-D-glucosamine. Phosphoenolpyruvate + UDP-N-acetyl-alpha-D-glucosamine <=> UDP-N-acetyl-3-(1-carboxyvinyl)-D-glucosamine + Orthophosphate (R00660, EC 2.5.1.7). Catalysed by UDP-N-acetylglucosamine 1-carboxyvinyltransferase: murA (QWY22_15480), QWY22_15605.
6) UDP-N-acetyl-3-(1-carboxyvinyl)-D-glucosamine <=> UDP-N-acetylmuramate. UDP-N-acetylmuramate + NAD+ <=> UDP-N-acetyl-3-(1-carboxyvinyl)-D-glucosamine + NADH + H+ (R03191, EC 1.3.1.98). Catalysed by UDP-N-acetylmuramate dehydrogenase: murB (QWY22_02575). Alternatively: UDP-N-acetylmuramate + NADP+ <=> UDP-N-acetyl-3-(1-carboxyvinyl)-D-glucosamine + NADPH + H+ (R03192, EC 1.3.1.98). Catalysed by UDP-N-acetylmuramate dehydrogenase: murB.

Glyoxylate cycle (module M00012, complete in this genome):
1) Acetyl-CoA + Oxaloacetate <=> Citrate. Reaction R00351 (QWY22_00910, citZ), as in step 1 of module M00010.
2) Citrate <=> cis-Aconitate. Reaction R01325 (acnA), as in step 2 of module M00010.
3) cis-Aconitate <=> Isocitrate. Reaction R01900 (acnA), as in step 2 of module M00010.
4) Isocitrate <=> Glyoxylate. Isocitrate <=> Succinate + Glyoxylate (R00479, EC 4.1.3.1). Catalysed by isocitrate/methylisocitrate lyase: aceA (QWY22_14125).
5) Acetyl-CoA + Glyoxylate <=> (S)-Malate. (S)-Malate + CoA <=> Acetyl-CoA + H2O + Glyoxylate (R00472, EC 2.3.3.9). Catalysed by malate synthase: aceB (QWY22_14130).
6) (S)-Malate <=> Oxaloacetate. Reaction R00342 (mdh), as in step 7 of module M00011.

Threonine biosynthesis, aspartate => homoserine => threonine (module M00018, complete in this genome):
1) L-Aspartate <=> 4-Phospho-L-aspartate. Reaction R00480 (QWY22_07575, QWY22_14110), as in step 1 of module M00525.
2) 4-Phospho-L-aspartate <=> L-Aspartate 4-semialdehyde. Reaction R02291 (QWY22_12530), as in step 2 of module M00525.
3) L-Aspartate 4-semialdehyde <=> L-Homoserine. L-Homoserine + NAD+ <=> L-Aspartate 4-semialdehyde + NADH + H+ (R01773, EC 1.1.1.3). Catalysed by homoserine dehydrogenase: QWY22_14105. Alternatively: L-Homoserine + NADP+ <=> L-Aspartate 4-semialdehyde + NADPH + H+ (R01775, EC 1.1.1.3). Catalysed by homoserine dehydrogenase: QWY22_14105.
4) L-Homoserine <=> O-Phospho-L-homoserine. ATP + L-Homoserine <=> ADP + O-Phospho-L-homoserine (R01771, EC 2.7.1.39). Catalysed by homoserine kinase: thrB (QWY22_14095).
5) O-Phospho-L-homoserine <=> L-Threonine. O-Phospho-L-homoserine + H2O <=> L-Threonine + Orthophosphate (R01466, EC 4.2.3.1). Catalysed by threonine synthase: QWY22_08920, thrC (QWY22_14100).

Guanine ribonucleotide biosynthesis, IMP => GDP,GTP (module M00050, complete in this genome):
1) IMP <=> Xanthosine 5'-phosphate. IMP + NAD+ + H2O <=> Xanthosine 5'-phosphate + NADH + H+ (R01130, EC 1.1.1.205). Catalysed by IMP dehydrogenase: guaB (QWY22_00055).
2) Xanthosine 5'-phosphate <=> GMP. ATP + Xanthosine 5'-phosphate + Ammonia <=> AMP + Diphosphate + GMP (R01230, EC 6.3.5.2). Catalysed by GMP synthase (glutamine-hydrolysing): guaA (QWY22_04980). Alternatively: ATP + Xanthosine 5'-phosphate + L-Glutamine + H2O <=> AMP + Diphosphate + GMP + L-Glutamate (R01231, EC 6.3.5.2). Catalysed by GMP synthase (glutamine-hydrolysing): guaA.
3) GMP <=> GDP. ATP + GMP <=> ADP + GDP (R00332, EC 2.7.4.8). Catalysed by guanylate kinase: gmk (QWY22_12865).
4) GDP <=> GTP. ATP + GDP <=> ADP + GTP (R00330, EC 2.7.4.6). Catalysed by nucleoside-diphosphate kinase: ndk.

Pyrimidine ribonucleotide biosynthesis, UMP => UDP/UTP,CDP/CTP (module M00052, complete in this genome):
1) UMP <=> UDP. ATP + UMP <=> ADP + UDP (R00158, EC 2.7.4.22). Catalysed by uridylate kinase: pyrH (QWY22_12630).
2) UDP <=> UTP. ATP + UDP <=> ADP + UTP (R00156, EC 2.7.4.6). Catalysed by nucleoside-diphosphate kinase: ndk.
3) UTP <=> CTP. ATP + UTP + Ammonia <=> ADP + Orthophosphate + CTP (R00571, EC 6.3.4.2). Catalysed by CTP synthase: QWY22_15630. Alternatively: ATP + UTP + L-Glutamine + H2O <=> ADP + Orthophosphate + CTP + L-Glutamate (R00573, EC 6.3.4.2). Catalysed by CTP synthase: QWY22_15630.
4) CTP <=> CDP. ATP + CDP <=> ADP + CTP (R00570, EC 2.7.4.6). Catalysed by nucleoside-diphosphate kinase: ndk.

Pantothenate biosynthesis, valine/L-aspartate => pantothenate (module M00119, complete in this genome):
1) L-Valine <=> 3-Methyl-2-oxobutanoic acid. Reaction R01214 (ilvE, QWY22_14905, QWY22_19030), as in step 5 of module M00019.
2) 3-Methyl-2-oxobutanoic acid <=> 2-Dehydropantoate. 5,10-Methylenetetrahydrofolate + 3-Methyl-2-oxobutanoic acid + H2O <=> Tetrahydrofolate + 2-Dehydropantoate (R01226, EC 2.1.2.11). Catalysed by 3-methyl-2-oxobutanoate hydroxymethyltransferase: panB (QWY22_18720).
3) 2-Dehydropantoate <=> (R)-Pantoate. (R)-Pantoate + NADP+ <=> 2-Dehydropantoate + NADPH + H+ (R02472, EC 1.1.1.169). Catalysed by 2-dehydropantoate 2-reductase: QWY22_13085, QWY22_18510.
4) New starting compound: L-Aspartate <=> beta-Alanine. L-Aspartate <=> beta-Alanine + CO2 (R00489, EC 4.1.1.11). Catalysed by aspartate 1-decarboxylase: QWY22_11805.
5) (R)-Pantoate + beta-Alanine <=> Pantothenate. ATP + (R)-Pantoate + beta-Alanine <=> AMP + Diphosphate + Pantothenate (R02473, EC 6.3.2.1). Catalysed by pantoate--beta-alanine ligase: panC (QWY22_11810).

Coenzyme A biosynthesis, pantothenate => CoA (module M00120, complete in this genome):
1) Pantothenate <=> D-4'-Phosphopantothenate. ATP + Pantothenate <=> ADP + D-4'-Phosphopantothenate (R03018, EC 2.7.1.33). Catalysed by type III pantothenate kinase: QWY22_00350; type II pantothenate kinase: coaW (QWY22_01440).
2) D-4'-Phosphopantothenate <=> (R)-4'-Phosphopantothenoyl-L-cysteine. CTP + D-4'-Phosphopantothenate + L-Cysteine <=> CMP + Diphosphate + (R)-4'-Phosphopantothenoyl-L-cysteine (R04231, EC 6.3.2.5). Catalysed by phosphopantothenoylcysteine decarboxylase / phosphopantothenate---cysteine ligase: coaBC (QWY22_12855).
3) (R)-4'-Phosphopantothenoyl-L-cysteine <=> Pantetheine 4'-phosphate. (R)-4'-Phosphopantothenoyl-L-cysteine <=> Pantetheine 4'-phosphate + CO2 (R03269, EC 4.1.1.36). Catalysed by phosphopantothenoylcysteine decarboxylase / phosphopantothenate---cysteine ligase: coaBC.
4) Pantetheine 4'-phosphate <=> Dephospho-CoA. ATP + Pantetheine 4'-phosphate <=> Diphosphate + Dephospho-CoA (R03035, EC 2.7.7.3). Catalysed by pantetheine-phosphate adenylyltransferase: coaD (QWY22_13130).
5) Dephospho-CoA <=> CoA. ATP + Dephospho-CoA <=> ADP + CoA (R00130, EC 2.7.1.24). Catalysed by dephospho-CoA kinase: coaE (QWY22_07390).

Molybdenum cofactor biosynthesis, GTP => molybdenum cofactor (module M00880, complete in this genome):
1) GTP <=> (8S)-3',8-Cyclo-7,8-dihydroguanosine 5'-triphosphate. GTP + S-Adenosyl-L-methionine + Reduced acceptor <=> (8S)-3',8-Cyclo-7,8-dihydroguanosine 5'-triphosphate + 5'-Deoxyadenosine + L-Methionine + Acceptor (R09394, EC 4.1.99.22). Catalysed by GTP 3',8-cyclase: moaA (QWY22_09760).
2) (8S)-3',8-Cyclo-7,8-dihydroguanosine 5'-triphosphate <=> Precursor Z. (8S)-3',8-Cyclo-7,8-dihydroguanosine 5'-triphosphate + H2O <=> Precursor Z + Diphosphate (R11372, EC 4.6.1.17). Catalysed by cyclic pyranopterin monophosphate synthase: moaC (QWY22_09730).
3) Precursor Z <=> Molybdopterin. Precursor Z + 2 Thiocarboxy-[sulfur-carrier protein] <=> Molybdopterin + 2 Sulfur-carrier protein (R09395, EC 2.8.1.12). Catalysed by molybdopterin synthase catalytic subunit: QWY22_09745.
4) Molybdopterin <=> Adenylated molybdopterin. ATP + Molybdopterin <=> Diphosphate + Adenylated molybdopterin (R09726, EC 2.7.7.75). Catalysed by molybdopterin adenylyltransferase: QWY22_09725.
5) Adenylated molybdopterin <=> Molybdoenzyme molybdenum cofactor. Adenylated molybdopterin + Molybdate <=> Molybdoenzyme molybdenum cofactor + AMP + H2O (R09735, EC 2.10.1.1). Catalysed by molybdopterin molybdotransferase: QWY22_09735.

Adenine ribonucleotide biosynthesis, IMP => ADP,ATP (module M00049, complete in this genome):
1) IMP <=> N6-(1,2-Dicarboxyethyl)-AMP. GTP + IMP + L-Aspartate <=> GDP + Orthophosphate + N6-(1,2-Dicarboxyethyl)-AMP (R01135, EC 6.3.4.4). Catalysed by adenylosuccinate synthase: QWY22_19430.
2) N6-(1,2-Dicarboxyethyl)-AMP <=> AMP. N6-(1,2-Dicarboxyethyl)-AMP <=> Fumarate + AMP (R01083, EC 4.3.2.2). Catalysed by adenylosuccinate lyase: purB.
3) AMP <=> ADP. ATP + AMP <=> 2 ADP (R00127, EC 2.7.4.3). Catalysed by adenylate kinase: QWY22_00785.
4) ADP <=> ATP. ATP + NDP <=> ADP + Nucleoside triphosphate (R00331, EC 2.7.4.6). Catalysed by nucleoside-diphosphate kinase: ndk.

Polyamine biosynthesis, arginine => agmatine => putrescine => spermidine (module M00133, complete in this genome):
1) L-Arginine <=> Agmatine. L-Arginine <=> Agmatine + CO2 (R00566, EC 4.1.1.19). Catalysed by arginine decarboxylase: QWY22_13290.
2) Agmatine <=> Putrescine. Agmatine + H2O <=> Putrescine + Urea (R01157, EC 3.5.3.11). Catalysed by agmatinase: speB (QWY22_15760).
3) New starting compound: S-Adenosyl-L-methionine <=> S-Adenosylmethioninamine. Reaction R00178 (speD), as in step 2 of module M00034.
4) S-Adenosylmethioninamine + Putrescine <=> Spermidine. Reaction R01920 (speE, QWY22_19145), as in step 3 of module M00034.

C1-unit interconversion, prokaryotes (module M00140, complete in this genome):
1) Tetrahydrofolate <=> 5,10-Methylenetetrahydrofolate. 5,10-Methylenetetrahydrofolate + Glycine + H2O <=> Tetrahydrofolate + L-Serine (R00945, EC 2.1.2.1). Catalysed by glycine hydroxymethyltransferase: glyA (QWY22_15550).
2) 5,10-Methylenetetrahydrofolate <=> 5,10-Methenyltetrahydrofolate. 5,10-Methylenetetrahydrofolate + NADP+ <=> 5,10-Methenyltetrahydrofolate + NADPH (R01220, EC 1.5.1.5). Catalysed by methylenetetrahydrofolate dehydrogenase (NADP+) / methenyltetrahydrofolate cyclohydrolase: folD (QWY22_08560).
3) 5,10-Methenyltetrahydrofolate <=> 10-Formyltetrahydrofolate. 5,10-Methenyltetrahydrofolate + H2O <=> 10-Formyltetrahydrofolate + H+ (R01655, EC 3.5.4.9). Catalysed by methylenetetrahydrofolate dehydrogenase (NADP+) / methenyltetrahydrofolate cyclohydrolase: folD.
4) 10-Formyltetrahydrofolate <=> Tetrahydrofolate. Tetrahydrofolate + Formate + ATP <=> ADP + Orthophosphate + 10-Formyltetrahydrofolate (R00943, EC 6.3.4.3). Catalysed by formate--tetrahydrofolate ligase: QWY22_01565.

Formaldehyde assimilation, ribulose monophosphate pathway (module M00345, complete in this genome):
1) D-Ribulose 5-phosphate + Formaldehyde <=> D-arabino-Hex-3-ulose 6-phosphate (R05338, EC 4.1.2.43). Catalysed by 3-hexulose-6-phosphate synthase: hxlA (QWY22_11630).
2) D-arabino-Hex-3-ulose 6-phosphate <=> D-Fructose 6-phosphate (R05339, EC 5.3.1.27). Catalysed by 6-phospho-3-hexuloisomerase: hxlB (QWY22_11625).
3) D-Fructose 6-phosphate <=> D-Fructose 1,6-bisphosphate. Reaction R00756 (pfkA), as in step 3 of module M00001.
4) D-Fructose 1,6-bisphosphate <=> D-Glyceraldehyde 3-phosphate. Reaction R01068 (QWY22_04440, QWY22_15615), as in step 4 of module M00001.

Glycine cleavage system (module M00621, complete in this genome):
1) Glycine + Lipoylprotein <=> [Protein]-S8-aminomethyldihydrolipoyllysine + CO2 (R03425, EC 1.4.4.2). Catalysed by glycine cleavage system P protein (glycine dehydrogenase) subunit 1: gcvPA (QWY22_08495); glycine cleavage system P protein (glycine dehydrogenase) subunit 2: gcvPB (QWY22_08500).
2) [Protein]-S8-aminomethyldihydrolipoyllysine + Tetrahydrofolate <=> Dihydrolipoylprotein + 5,10-Methylenetetrahydrofolate + Ammonia (R04125, EC 2.1.2.10). Catalysed by glycine cleavage system T protein (aminomethyltransferase): gcvT (QWY22_08490).
3) Dihydrolipoylprotein <=> Lipoylprotein. Dihydrolipoylprotein + NAD+ <=> Lipoylprotein + NADH + H+ (R03815, EC 1.8.1.4). Catalysed by dihydrolipoyl dehydrogenase: lpdA.
4) From the substrate of step 2: Glycine + Tetrahydrofolate <=> Ammonia + 5,10-Methylenetetrahydrofolate. Glycine + Tetrahydrofolate + NAD+ <=> 5,10-Methylenetetrahydrofolate + Ammonia + CO2 + NADH + H+ (R01221, EC 1.4.1.27). Catalysed by glycine cleavage system P protein (glycine dehydrogenase) subunit 1: gcvPA; glycine cleavage system P protein (glycine dehydrogenase) subunit 2: gcvPB; dihydrolipoyl dehydrogenase: lpdA; glycine cleavage system T protein (aminomethyltransferase): gcvT; glycine cleavage system H protein: gcvH (QWY22_06235).

Galactose degradation, Leloir pathway, galactose => alpha-D-glucose-1P (module M00632, complete in this genome):
1) D-Galactose <=> alpha-D-Galactose (R10619, EC 5.1.3.3). Catalysed by aldose 1-epimerase: QWY22_03165.
2) alpha-D-Galactose <=> alpha-D-Galactose 1-phosphate. ATP + alpha-D-Galactose <=> ADP + alpha-D-Galactose 1-phosphate (R01092, EC 2.7.1.6). Catalysed by galactokinase: QWY22_03595.
3) alpha-D-Galactose 1-phosphate + UDP-glucose <=> UDP-alpha-D-galactose + D-Glucose 1-phosphate. UDP-glucose + alpha-D-Galactose 1-phosphate <=> D-Glucose 1-phosphate + UDP-alpha-D-galactose (R00955, EC 2.7.7.12). Catalysed by UDPglucose--hexose-1-phosphate uridylyltransferase: galT (QWY22_03585).
4) UDP-alpha-D-galactose <=> UDP-glucose. UDP-glucose <=> UDP-alpha-D-galactose (R00291, EC 5.1.3.2). Catalysed by UDP-glucose 4-epimerase: galE (QWY22_03590), galE (QWY22_14580), galE (QWY22_15030).

Leucine biosynthesis, 2-oxoisovalerate => 2-oxoisocaproate (module M00432, complete in this genome):
1) 3-Methyl-2-oxobutanoic acid + Acetyl-CoA <=> alpha-Isopropylmalate. alpha-Isopropylmalate + CoA <=> Acetyl-CoA + 3-Methyl-2-oxobutanoic acid + H2O (R01213, EC 2.3.3.13). Catalysed by 2-isopropylmalate synthase: QWY22_00650.
2) alpha-Isopropylmalate => (2R,3S)-3-Isopropylmalate. alpha-Isopropylmalate <=> 2-Isopropylmaleate + H2O (R03968, EC 4.2.1.33). Catalysed by 3-isopropylmalate/(R)-2-methylmalate dehydratase large subunit: leuC (QWY22_00660); 3-isopropylmalate/(R)-2-methylmalate dehydratase small subunit: leuD (QWY22_00665). Then: (2R,3S)-3-Isopropylmalate <=> 2-Isopropylmaleate + H2O (R04001, EC 4.2.1.33). Catalysed by 3-isopropylmalate/(R)-2-methylmalate dehydratase large subunit: leuC; 3-isopropylmalate/(R)-2-methylmalate dehydratase small subunit: leuD.
3) (2R,3S)-3-Isopropylmalate <=> 4-Methyl-2-oxopentanoate. (2R,3S)-3-Isopropylmalate + NAD+ <=> (2S)-2-Isopropyl-3-oxosuccinate + NADH + H+ (R04426, EC 1.1.1.85). Catalysed by 3-isopropylmalate dehydrogenase: leuB (QWY22_00655). Then: 4-Methyl-2-oxopentanoate + CO2 <=> (2S)-2-Isopropyl-3-oxosuccinate (R01652). Non-enzymatic.

Glycogen biosynthesis, glucose-1P => glycogen/starch (module M00854, complete in this genome):
1) D-Glucose 1-phosphate <=> UDP-glucose. UTP + D-Glucose 1-phosphate <=> Diphosphate + UDP-glucose (R00289, EC 2.7.7.9). Catalysed by UTP--glucose-1-phosphate uridylyltransferase: galU (QWY22_14855), galU (QWY22_14940), galU (QWY22_15055).
2) UDP-glucose <=> Amylose. Reaction R00292.
3) From the substrate of step 1: D-Glucose 1-phosphate <=> ADP-glucose. ATP + D-Glucose 1-phosphate <=> Diphosphate + ADP-glucose (R00948, EC 2.7.7.27). Catalysed by glucose-1-phosphate adenylyltransferase: QWY22_01695, QWY22_01700.
4) ADP-glucose <=> Amylose. ADP-glucose + Amylose <=> ADP + Amylose (R02421, EC 2.4.1.21). Catalysed by starch synthase: glgA (QWY22_01705).
5) Amylose <=> Starch (R02110, EC 2.4.1.18). Catalysed by 1,4-alpha-glucan branching enzyme: glgB (QWY22_01690).

UDP-L-FucNAc biosynthesis, UDP-GlcNAc => UDP-L-FucNAc (module M00923, complete in this genome):
1) UDP-N-acetyl-alpha-D-glucosamine <=> UDP-2-acetamido-2,6-dideoxy-beta-L-arabino-hexos-4-ulose. UDP-N-acetyl-alpha-D-glucosamine <=> UDP-2-acetamido-2,6-dideoxy-beta-L-arabino-hexos-4-ulose + H2O (R09697, EC 4.2.1.115). Catalysed by UDP-N-acetylglucosamine 4,6-dehydratase: QWY22_15105.
2) UDP-2-acetamido-2,6-dideoxy-beta-L-arabino-hexos-4-ulose <=> UDP-2-acetamido-2,6-dideoxy-beta-L-lyxo-4-hexulose (R12553, EC 1.1.1.367). Catalysed by UDP-2-acetamido-2,6-beta-L-arabino-hexul-4-ose reductase: QWY22_15100.
3) UDP-2-acetamido-2,6-dideoxy-beta-L-lyxo-4-hexulose <=> UDP-2-acetamido-2,6-dideoxy-beta-L-talose. UDP-2-acetamido-2,6-dideoxy-beta-L-lyxo-4-hexulose + NADPH + H+ <=> UDP-2-acetamido-2,6-dideoxy-beta-L-talose + NADP+ (R12552, EC 1.1.1.367). Catalysed by UDP-2-acetamido-2,6-beta-L-arabino-hexul-4-ose reductase: QWY22_15100.
4) UDP-2-acetamido-2,6-dideoxy-beta-L-talose <=> UDP-N-acetyl-beta-L-fucosamine (R10676, EC 5.1.3.28). Catalysed by UDP-N-acetyl-L-fucosamine synthase: wecB (QWY22_15095).

Proline metabolism (module M00972, complete in this genome):
1) L-Ornithine <=> L-Glutamate 5-semialdehyde. L-Ornithine + 2-Oxoglutarate <=> L-Glutamate 5-semialdehyde + L-Glutamate (R00667, EC 2.6.1.13). Catalysed by ornithine--oxo-acid transaminase: QWY22_06505.
2) L-Glutamate 5-semialdehyde <=> (S)-1-Pyrroline-5-carboxylate. L-Glutamate 5-semialdehyde <=> (S)-1-Pyrroline-5-carboxylate + H2O (R03314). Non-enzymatic.
3) (S)-1-Pyrroline-5-carboxylate <=> L-Proline. L-Proline + NAD+ <=> (S)-1-Pyrroline-5-carboxylate + NADH + H+ (R01248, EC 1.5.1.2). Catalysed by pyrroline-5-carboxylate reductase: proC (QWY22_08720). Alternatively: L-Proline + NADP+ <=> (S)-1-Pyrroline-5-carboxylate + NADPH + H+ (R01251, EC 1.5.1.2). Catalysed by pyrroline-5-carboxylate reductase: proC.
4) L-Proline <=> (S)-1-Pyrroline-5-carboxylate. L-Proline + Quinone <=> (S)-1-Pyrroline-5-carboxylate + Hydroquinone (R01253, EC 1.5.5.2). Catalysed by proline dehydrogenase: QWY22_01615, QWY22_01655, QWY22_17615.

Thiamine salvage pathway, HMP/HET => TMP (module M00899, complete in this genome):
1) 5-(2-Hydroxyethyl)-4-methylthiazole <=> 4-Methyl-5-(2-phosphooxyethyl)thiazole. ATP + 5-(2-Hydroxyethyl)-4-methylthiazole <=> ADP + 4-Methyl-5-(2-phosphooxyethyl)thiazole (R04448, EC 2.7.1.50). Catalysed by hydroxyethylthiazole kinase: thiM (QWY22_17340).
2) New starting compound: 4-Amino-5-hydroxymethyl-2-methylpyrimidine <=> 4-Amino-2-methyl-5-(phosphooxymethyl)pyrimidine. ATP + 4-Amino-5-hydroxymethyl-2-methylpyrimidine <=> ADP + 4-Amino-2-methyl-5-(phosphooxymethyl)pyrimidine (R03471, EC 2.7.1.49). Catalysed by hydroxymethylpyrimidine/phosphomethylpyrimidine kinase: thiD (QWY22_17335).
3) 4-Amino-2-methyl-5-(phosphooxymethyl)pyrimidine <=> 4-Amino-5-hydroxymethyl-2-methylpyrimidine diphosphate. ATP + 4-Amino-2-methyl-5-(phosphooxymethyl)pyrimidine <=> ADP + 4-Amino-5-hydroxymethyl-2-methylpyrimidine diphosphate (R04509, EC 2.7.4.7). Catalysed by hydroxymethylpyrimidine/phosphomethylpyrimidine kinase: thiD.
4) 4-Amino-5-hydroxymethyl-2-methylpyrimidine diphosphate + 4-Methyl-5-(2-phosphooxyethyl)thiazole <=> Thiamin monophosphate. 4-Amino-5-hydroxymethyl-2-methylpyrimidine diphosphate + 4-Methyl-5-(2-phosphooxyethyl)thiazole <=> Diphosphate + Thiamin monophosphate (R03223, EC 2.5.1.3). Catalysed by thiamine-phosphate pyrophosphorylase: thiE (QWY22_17330).

C10-C20 isoprenoid biosynthesis, bacteria (module M00364, complete in this genome):
1) Dimethylallyl diphosphate + Isopentenyl diphosphate <=> Geranyl diphosphate. Dimethylallyl diphosphate + Isopentenyl diphosphate <=> Diphosphate + Geranyl diphosphate (R01658, EC 2.5.1.1). Catalysed by geranylgeranyl diphosphate synthase, type II: QWY22_08575.
2) Geranyl diphosphate + Isopentenyl diphosphate <=> trans,trans-Farnesyl diphosphate. Geranyl diphosphate + Isopentenyl diphosphate <=> Diphosphate + trans,trans-Farnesyl diphosphate (R02003, EC 2.5.1.10). Catalysed by geranylgeranyl diphosphate synthase, type II: QWY22_08575.
3) trans,trans-Farnesyl diphosphate + Isopentenyl diphosphate <=> Geranylgeranyl diphosphate. trans,trans-Farnesyl diphosphate + Isopentenyl diphosphate <=> Diphosphate + Geranylgeranyl diphosphate (R02061, EC 2.5.1.29). Catalysed by geranylgeranyl diphosphate synthase, type II: QWY22_08575.

Proline biosynthesis, glutamate => proline (module M00015, complete in this genome):
1) L-Glutamate <=> L-Glutamyl 5-phosphate. ATP + L-Glutamate <=> ADP + L-Glutamyl 5-phosphate (R00239, EC 2.7.2.11). Catalysed by glutamate 5-kinase: proB (QWY22_18995).
2) L-Glutamyl 5-phosphate <=> L-Glutamate 5-semialdehyde. L-Glutamate 5-semialdehyde + Orthophosphate + NADP+ <=> L-Glutamyl 5-phosphate + NADPH + H+ (R03313, EC 1.2.1.41). Catalysed by glutamate-5-semialdehyde dehydrogenase: QWY22_18990.
3) L-Glutamate 5-semialdehyde <=> (S)-1-Pyrroline-5-carboxylate. L-Glutamate 5-semialdehyde <=> (S)-1-Pyrroline-5-carboxylate + H2O (R03314). Non-enzymatic.
4) (S)-1-Pyrroline-5-carboxylate <=> L-Proline. Reaction R01251 (proC), as in step 3 of module M00972.

Phosphatidylethanolamine (PE) biosynthesis, PA => PS => PE (module M00093, complete in this genome):
1) Phosphatidate <=> CDP-diacylglycerol. CTP + Phosphatidate <=> Diphosphate + CDP-diacylglycerol (R01799, EC 2.7.7.41). Catalysed by phosphatidate cytidylyltransferase: QWY22_12615.
2) CDP-diacylglycerol <=> Phosphatidylserine. CDP-diacylglycerol + L-Serine <=> CMP + Phosphatidylserine (R01800, EC 2.7.8.8). Catalysed by CDP-diacylglycerol---serine O-phosphatidyltransferase: pssA (QWY22_08095).
3) Phosphatidylserine <=> Phosphatidylethanolamine. Phosphatidylserine <=> Phosphatidylethanolamine + CO2 (R02055, EC 4.1.1.65). Catalysed by phosphatidylserine decarboxylase: QWY22_08100.

Arginine biosynthesis, ornithine => arginine (module M00844, complete in this genome):
1) Carbamoyl phosphate + L-Ornithine <=> L-Citrulline. Carbamoyl phosphate + L-Ornithine <=> Orthophosphate + L-Citrulline (R01398, EC 2.1.3.3). Catalysed by ornithine carbamoyltransferase: argF (QWY22_00300).
2) L-Citrulline + L-Aspartate <=> N-(L-Arginino)succinate. ATP + L-Citrulline + L-Aspartate <=> AMP + Diphosphate + N-(L-Arginino)succinate (R01954, EC 6.3.4.5). Catalysed by argininosuccinate synthase: QWY22_08735.
3) N-(L-Arginino)succinate <=> L-Arginine + Fumarate. N-(L-Arginino)succinate <=> Fumarate + L-Arginine (R01086, EC 4.3.2.1). Catalysed by argininosuccinate lyase: argH (QWY22_08740).

Lipoic acid biosynthesis, animals and bacteria, octanoyl-ACP => dihydrolipoyl-H => dihydrolipoyl-E2 (module M00883, complete in this genome):
1) Octanoyl-[acp] <=> [Glycine cleavage system H]-N6-octanoyl-L-lysine. Octanoyl-[acp] + Glycine cleavage system H <=> [Glycine cleavage system H]-N6-octanoyl-L-lysine + Acyl-carrier protein (R12428, EC 2.3.1.181). Catalysed by lipoyl(octanoyl) transferase: QWY22_08515.
2) [Glycine cleavage system H]-N6-octanoyl-L-lysine <=> Dihydrolipoylprotein. [Glycine cleavage system H]-N6-octanoyl-L-lysine + [Fe-S] cluster scaffold protein carrying a [4Fe-4S]2+ cluster + 2 S-Adenosyl-L-methionine + 2 Reduced [2Fe-2S] ferredoxin + 8 H+ <=> Dihydrolipoylprotein + [Fe-S] cluster scaffold protein + 2 Hydrogen sulfide + 4 Fe2+ + 2 L-Methionine + 2 5'-Deoxyadenosine + 2 Oxidized [2Fe-2S] ferredoxin (R12424, EC 2.8.1.8). Catalysed by lipoyl synthase: lipA (QWY22_06345).
3) Dihydrolipoylprotein <=> Enzyme N6-(dihydrolipoyl)lysine. Dihydrolipoylprotein + Lipoyl-carrier protein E2 <=> Glycine cleavage system H + Enzyme N6-(dihydrolipoyl)lysine (R12432, EC 2.3.1.204). Catalysed by lipoyl-[GcvH]:protein N-lipoyltransferase: QWY22_15790.

Cysteine biosynthesis, serine => cysteine (module M00021, complete in this genome):
1) L-Serine <=> O-Acetyl-L-serine. L-Serine + Acetyl-CoA <=> O-Acetyl-L-serine + CoA (R00586, EC 2.3.1.30). Catalysed by serine O-acetyltransferase: cysE (QWY22_00525).
2) O-Acetyl-L-serine + Hydrogen sulfide <=> L-Cysteine. O-Acetyl-L-serine + Hydrogen sulfide <=> L-Cysteine + Acetate (R00897, EC 2.5.1.47). Catalysed by cysteine synthase: cysK (QWY22_00365).

UDP-GlcA/GalA biosynthesis, UDP-Glc => UDP-GlcA => UDP-GalA (module M00999, complete in this genome):
1) UDP-glucose <=> UDP-glucuronate. UDP-glucose + H2O + 2 NAD+ <=> UDP-glucuronate + 2 NADH + 2 H+ (R00286, EC 1.1.1.22). Catalysed by UDPglucose 6-dehydrogenase: QWY22_14895, QWY22_15065.
2) UDP-glucuronate <=> UDP-D-galacturonate (R01385, EC 5.1.3.6). Catalysed by UDP-glucuronate 4-epimerase: QWY22_15060.

UDP-ManNAcA biosynthesis, UDP-GlcNAc => UDP-ManNAcA (module M01014, complete in this genome):
1) UDP-N-acetyl-alpha-D-glucosamine <=> UDP-N-acetyl-D-mannosamine (R00420, EC 5.1.3.14). Catalysed by UDP-N-acetylglucosamine 2-epimerase (non-hydrolysing): wecB (QWY22_14650).
2) UDP-N-acetyl-D-mannosamine <=> UDP-N-acetyl-D-mannosaminouronate. UDP-N-acetyl-D-mannosamine + 2 NAD+ + H2O <=> UDP-N-acetyl-D-mannosaminouronate + 2 NADH + 2 H+ (R03317, EC 1.1.1.336). Catalysed by UDP-N-acetyl-D-mannosaminuronic acid dehydrogenase: QWY22_14655.

Heme biosynthesis, plants and bacteria, glutamate => heme (module M00121, partly present):
1) L-Glutamate <=> L-Glutamyl-tRNA(Glu). tRNA(Glu) + L-Glutamate + ATP <=> L-Glutamyl-tRNA(Glu) + Diphosphate + AMP (R05578, EC 6.1.1.24). Catalysed by nondiscriminating glutamyl-tRNA synthetase: gltX (QWY22_00520).
2) L-Glutamyl-tRNA(Glu) <=> (S)-4-Amino-5-oxopentanoate. Reaction R04109 (hemA), as in step 1 of module M00926.
3) (S)-4-Amino-5-oxopentanoate <=> 5-Aminolevulinate. Reaction R02272 (QWY22_05405, hemL), as in step 2 of module M00926.
4) 5-Aminolevulinate <=> Porphobilinogen. Reaction R00036 (hemB), as in step 3 of module M00926.
5) Porphobilinogen <=> Hydroxymethylbilane. Reaction R00084 (hemC), as in step 4 of module M00926.
6) Hydroxymethylbilane <=> Uroporphyrinogen III. Reaction R03165 (QWY22_07680), as in step 5 of module M00926.
7) Uroporphyrinogen III <=> Coproporphyrinogen III. Reaction R03197 (hemE), as in step 6 of module M00926.
8) Coproporphyrinogen III <=> Protoporphyrinogen IX. Coproporphyrinogen III + 2 S-Adenosyl-L-methionine <=> Protoporphyrinogen IX + 2 CO2 + 2 L-Methionine + 2 5'-Deoxyadenosine (R06895, EC 1.3.98.3). Catalysed by oxygen-independent coproporphyrinogen III oxidase: hemW (QWY22_08180).
9) Protoporphyrinogen IX <=> Protoporphyrin. Protoporphyrinogen IX + 3 Oxygen <=> Protoporphyrin + 3 Hydrogen peroxide (R03222, EC 1.3.3.4). Catalysed by protoporphyrinogen/coproporphyrinogen III oxidase: QWY22_01450, hemY.
10) Protoporphyrin <=> Heme. Protoporphyrin + Fe2+ <=> Heme + 2 H+ (R00310, EC 4.98.1.1). Catalysed by protoporphyrin/coproporphyrin ferrochelatase: hemH.

Cobalamin biosynthesis, cobyrinate a,c-diamide => cobalamin (module M00122, partly present):
1) Cob(II)yrinate a,c diamide <=> Adenosyl cobyrinate a,c diamide. 2 ATP + 2 Cob(II)yrinate a,c diamide + [Reduced NADPH---hemoprotein reductase] <=> 2 Triphosphate + 2 Adenosyl cobyrinate a,c diamide + [Oxidized NADPH---hemoprotein reductase] (R12184, EC 2.5.1.17). Catalysed by cob(I)alamin adenosyltransferase: QWY22_04005, QWY22_05420, QWY22_15690.
2) Adenosyl cobyrinate a,c diamide <=> Adenosyl cobyrinate hexaamide. Adenosyl cobyrinate a,c diamide + 4 L-Glutamine + 4 ATP + 4 H2O <=> Adenosyl cobyrinate hexaamide + 4 L-Glutamate + 4 Orthophosphate + 4 ADP (R05225, EC 6.3.5.10). Catalysed by adenosylcobyric acid synthase: QWY22_15710.
3) Adenosyl cobyrinate hexaamide <=> Adenosyl cobinamide. ATP + Adenosyl cobyrinate hexaamide + (R)-1-Aminopropan-2-ol <=> ADP + Orthophosphate + Adenosyl cobinamide (R07302, EC 6.3.1.10). Catalysed by adenosylcobinamide-phosphate synthase: cbiB (QWY22_15725).
4) Adenosyl cobinamide <=> Adenosyl cobinamide phosphate. Adenosyl cobinamide + ATP <=> Adenosyl cobinamide phosphate + ADP (R05221, EC 2.7.1.156). Catalysed by adenosylcobinamide kinase / adenosylcobinamide-phosphate guanylyltransferase: QWY22_15715. Alternatively: Adenosyl cobinamide + GTP <=> Adenosyl cobinamide phosphate + GDP (R06558, EC 2.7.1.156). Catalysed by adenosylcobinamide kinase / adenosylcobinamide-phosphate guanylyltransferase: QWY22_15715.
  Alternative to steps 3-4: Adenosyl cobyrinate hexaamide <=> Adenosyl cobinamide phosphate. Adenosyl cobyrinate hexaamide + D-1-Aminopropan-2-ol O-phosphate + ATP <=> Adenosyl cobinamide phosphate + ADP + Orthophosphate (R06529, EC 6.3.1.10). Catalysed by adenosylcobinamide-phosphate synthase: cbiB.
5) Adenosyl cobinamide phosphate <=> Adenosine-GDP-cobinamide. Adenosyl cobinamide phosphate + GTP <=> Adenosine-GDP-cobinamide + Diphosphate (R05222, EC 2.7.7.62). Catalysed by adenosylcobinamide kinase / adenosylcobinamide-phosphate guanylyltransferase: QWY22_15715.
6) New starting compound: Dimethylbenzimidazole <=> N1-(5-Phospho-alpha-D-ribosyl)-5,6-dimethylbenzimidazole. Reaction R04148.
7) N1-(5-Phospho-alpha-D-ribosyl)-5,6-dimethylbenzimidazole <=> alpha-Ribazole. N1-(5-Phospho-alpha-D-ribosyl)-5,6-dimethylbenzimidazole + H2O <=> alpha-Ribazole + Orthophosphate (R04594, EC 3.1.3.73). Catalysed by alpha-ribazole phosphatase: QWY22_15700.
8) Adenosine-GDP-cobinamide + alpha-Ribazole <=> Cobamide coenzyme. Cobamide coenzyme + GMP <=> Adenosine-GDP-cobinamide + alpha-Ribazole (R05223, EC 2.7.8.26). Catalysed by adenosylcobinamide-GDP ribazoletransferase: cobS (QWY22_15705).

Reductive citrate cycle (Arnon-Buchanan cycle) (module M00173, partly present):
1) Acetyl-CoA <=> Pyruvate. Reaction R01196 or R10866.
2) Pyruvate <=> Phosphoenolpyruvate. ATP + Pyruvate + Orthophosphate <=> AMP + Phosphoenolpyruvate + Diphosphate (R00206, EC 2.7.9.1). Catalysed by pyruvate, orthophosphate dikinase: ppdK (QWY22_10515).
3) Phosphoenolpyruvate <=> Oxaloacetate. Reaction R00345.
  Alternative to steps 2-3: Pyruvate <=> Oxaloacetate. ATP + Pyruvate + HCO3- <=> ADP + Orthophosphate + Oxaloacetate (R00344, EC 6.4.1.1). Catalysed by pyruvate carboxylase: pyc (QWY22_13220).
4) Oxaloacetate <=> (S)-Malate. Reaction R00342 (mdh), as in step 7 of module M00011.
5) (S)-Malate <=> Fumarate. Reaction R01082 (QWY22_16665, QWY22_16660, fumC), as in step 6 of module M00011.
6) Fumarate <=> Succinate. Reaction R02164 (sdhA, sdhB), as in step 5 of module M00011.
7) Succinate <=> Succinyl-CoA. Reaction R00405 (sucD, sucC), as in step 4 of module M00011.
8) Succinyl-CoA <=> 2-Oxoglutarate. Reaction R01197.
9) 2-Oxoglutarate <=> Isocitrate. Reaction R00267 (icd), as in step 3 of module M00010.
10) Isocitrate <=> cis-Aconitate. Reaction R01900 (acnA), as in step 2 of module M00010.
11) cis-Aconitate <=> Citrate. Reaction R01325 (acnA), as in step 2 of module M00010.
12) Citrate <=> (3S)-Citryl-CoA. Reaction R01322.
13) (3S)-Citryl-CoA <=> Oxaloacetate + Acetyl-CoA. Reaction R00354.

Methionine biosynthesis, aspartate => homoserine => methionine (module M00017, partly present):
1) L-Aspartate <=> 4-Phospho-L-aspartate. Reaction R00480 (QWY22_07575, QWY22_14110), as in step 1 of module M00525.
2) 4-Phospho-L-aspartate <=> L-Aspartate 4-semialdehyde. Reaction R02291 (QWY22_12530), as in step 2 of module M00525.
3) L-Aspartate 4-semialdehyde <=> L-Homoserine. Reaction R01773 (QWY22_14105), as in step 3 of module M00018. Alternatively: Reaction R01775 (QWY22_14105), as in step 3 of module M00018.
4) L-Homoserine <=> O-Succinyl-L-homoserine. Succinyl-CoA + L-Homoserine <=> CoA + O-Succinyl-L-homoserine (R01777, EC 2.3.1.46). Catalysed by homoserine O-acetyltransferase/O-succinyltransferase: QWY22_14320, QWY22_16205.
5) O-Succinyl-L-homoserine <=> L-Cystathionine. Reaction R03260.
6) From the product of step 3: L-Homoserine <=> O-Phospho-L-homoserine. Reaction R01771 (thrB), as in step 4 of module M00018.
7) O-Phospho-L-homoserine <=> L-Cystathionine. Reaction R13363.
8) L-Cystathionine <=> L-Homocysteine. L-Cystathionine + H2O <=> L-Homocysteine + Ammonia + Pyruvate (R01286, EC 4.4.1.13). Catalysed by cysteine-S-conjugate beta-lyase: QWY22_13880, metC (QWY22_14210); cysteine-S-conjugate beta-lyase: QWY22_14710, QWY22_18300.
9) L-Homocysteine <=> L-Methionine. 5-Methyltetrahydrofolate + L-Homocysteine <=> Tetrahydrofolate + L-Methionine (R00946, EC 2.1.1.13). Catalysed by 5-methyltetrahydrofolate--homocysteine methyltransferase: metH (QWY22_03105); methionine synthase / methylenetetrahydrofolate reductase (NADH): QWY22_03100.

Pimeloyl-ACP biosynthesis, BioC-BioH pathway, malonyl-ACP => pimeloyl-ACP (module M00572, partly present):
1) Malonyl-[acyl-carrier protein] <=> Malonyl-[acp] methyl ester. Reaction R09543.
2) Malonyl-[acp] methyl ester <=> 3-Ketoglutaryl-[acp] methyl ester. Malonyl-[acp] methyl ester + Malonyl-[acyl-carrier protein] <=> 3-Ketoglutaryl-[acp] methyl ester + CO2 + Acyl-carrier protein (R10115, EC 2.3.1.179). Catalysed by 3-oxoacyl-[acyl-carrier-protein] synthase II: fabF.
3) 3-Ketoglutaryl-[acp] methyl ester <=> 3-Hydroxyglutaryl-[acp] methyl ester. 3-Ketoglutaryl-[acp] methyl ester + NADPH + H+ <=> 3-Hydroxyglutaryl-[acp] methyl ester + NADP+ (R10116, EC 1.1.1.100). Catalysed by 3-oxoacyl-[acyl-carrier protein] reductase: fabG, QWY22_02045, QWY22_03885, QWY22_04565, QWY22_12480, QWY22_18515.
